Alcanivorax-pacificus (paromita98/RECONSTRUCTION-OF-GENOME-SCALE-METABOLIC-MODEL): gluconeogenesis III
Organism: Isoalcanivorax pacificus
19 reactions and 8 genes.

- NAD + L-Malate <-> H+ + NADH + Oxaloacetate in the cytosol. (S)-malate:NAD+ oxidoreductase (EC 1.1.1.37), encoded by NZ_CP004387_1_1940457_1939480. KEGG R00342; MetaNetX MNXR101439.
- 2-Phospho-D-glycerate <-> H2O + Phosphoenolpyruvate in the cytosol. 2-phospho-D-glycerate hydro-lyase (phosphoenolpyruvate-forming) (EC 4.2.1.11), encoded by NZ_CP004387_1_2719934_2718657. KEGG R00658; MetaNetX MNXR97932.
- H2O + D-fructose-1,6-bisphosphate -> Phosphate + D-fructose-6-phosphate in the cytosol. D-Fructose-1,6-bisphosphate 1-phosphohydrolase (EC 3.1.3.11), no gene assigned. KEGG R00762; MetaNetX MNXR106670.
- D-glucose-6-phosphate <-> D-fructose-6-phosphate in the cytosol. D-glucose-6-phosphate aldose-ketose-isomerase (EC 5.3.1.9), encoded by NZ_CP004387_1_2322326_2320737. KEGG R00771; MetaNetX MNXR106678.
- beta-D-Glucose 6-phosphate <-> D-fructose-6-phosphate in the cytosol. beta-D-Glucose 6-phosphate ketol-isomerase (EC 5.3.1.9), encoded by NZ_CP004387_1_2322326_2320737.
- D-fructose-1,6-bisphosphate <-> Glycerone-phosphate + Glyceraldehyde3-phosphate in the cytosol. D-fructose-1,6-bisphosphate D-glyceraldehyde-3-phosphate-lyase (glycerone-phosphate-forming) (EC 4.1.2.13, 4.1.2.7), no gene assigned. KEGG R01068; MetaNetX MNXR99459.
- Glyceraldehyde3-phosphate <-> Glycerone-phosphate in the cytosol. D-glyceraldehyde-3-phosphate aldose-ketose-isomerase (EC 5.3.1.1), encoded by NZ_CP004387_1_3704434_3703697. KEGG R01015; MetaNetX MNXR104918.
- Sedoheptulose 1,7-bisphosphate <-> Glycerone-phosphate + D-Erythrose4-phosphate in the cytosol. Sedoheptulose 1,7-bisphosphate D-glyceraldehyde-3-phosphate-lyase (EC 4.1.2.13, 4.1.2.7), no gene assigned. KEGG R01829; MetaNetX MNXR99461.
- D-fructose-1-phosphate <-> Glycerone-phosphate + D-Glyceraldehyde in the cytosol. D-Fructose 1-phosphate D-glyceraldehyde-3-phosphate-lyase (EC 4.1.2.13, 4.1.2.7), no gene assigned. KEGG R02568; MetaNetX MNXR99460.
- 1,6-di-O-phosphonato-beta-D-fructofuranose <-> Glycerone-phosphate + Glyceraldehyde3-phosphate in the cytosol. beta-D-fructose-1,6-bisphosphate D-glyceraldehyde-3-phosphate-lyase (glycerone-phosphate-forming) (EC 4.1.2.13, 4.1.2.7), no gene assigned.
- Phosphate + NAD + Glyceraldehyde3-phosphate <-> H+ + NADH + 1,3-Bisphospho-D-glycerate in the cytosol. D-Glyceraldehyde-3-phosphate:NAD+ oxidoreductase(phosphorylating) (EC 1.2.1.12), encoded by NZ_CP004387_1_178389_179402 or NZ_CP004387_1_2243394_2241985. KEGG R01061; MetaNetX MNXR100040.
- ATP + 3-Phosphoglycerate <-> ADP + 1,3-Bisphospho-D-glycerate in the cytosol. ATP:3-phospho-D-glycerate 1-phosphotransferase (EC 2.7.2.3), encoded by NZ_CP004387_1_179544_180698. KEGG R01512; MetaNetX MNXR102538.
- H2O + DPG -> Phosphate + 2 H+ + 3-Phosphoglycerate in the cytosol. 2,3-bisphospho-D-glycerate 2-phosphohydrolase (EC 5.4.2.11, 3.1.3.13), encoded by NZ_CP004387_1_2409126_2409860.
- 2-Phospho-D-glycerate <-> 3-Phosphoglycerate in the cytosol. 2-Phospho-D-glycerate 2,3-phosphomutase (EC 5.4.2.11, 3.1.3.13), encoded by NZ_CP004387_1_2409126_2409860. KEGG R01518; MetaNetX MNXR102547.
- D-glucose-6-phosphate <-> beta-D-Glucose 6-phosphate in the cytosol. alpha-D-Glucose 6-phosphate ketol-isomerase (EC 5.3.1.9), encoded by NZ_CP004387_1_2322326_2320737.
- 3-Phospho-D-erythronate <-> H2O + Phosphoenol-4-deoxy-3-tetrulosonate in the cytosol. 3-Phospho-D-erythronate hydro-lyase (EC 4.2.1.11), encoded by NZ_CP004387_1_2719934_2718657. KEGG R04206; MetaNetX MNXR108733.
- 6-O-phosphonato-alpha-D-glucopyranose <-> 6-O-phosphonato-beta-D-fructofuranose in the cytosol. alpha-D-Glucose 6-phosphate ketol-isomerase (EC 5.3.1.9), encoded by NZ_CP004387_1_2322326_2320737.
- H2O + 1,6-di-O-phosphonato-beta-D-fructofuranose -> Phosphate + 6-O-phosphonato-beta-D-fructofuranose in the cytosol. beta-D-Fructose 1,6-bisphosphate 1-phosphohydrolase (EC 3.1.3.11), no gene assigned.
- H2O + 1,6-di-O-phosphonato-beta-D-fructofuranose -> Phosphate + D-fructose-6-phosphate in the cytosol. Fructose-bisphosphatase (EC 3.1.3.11), no gene assigned.